Pentose phosphate pathway in an organism or community that the file does not name
Subsystem of Model Exported from COBRA Toolbox (emilpaulitz/PCM), a genome-scale metabolic model of an organism or community that the file does not name. It holds 8 reactions and 6 genes.

1. 6-Phosphogluconolactonase, EC 3.1.1.31
   H2O, water + Glucono-delta-lactone-6-phosphate -> H+, proton + 6-Phospho-D-gluconate  (chloroplast)
   Genes: ATJea_5G31220
   Rhea 12556, 12557; KEGG R02035; MetaNetX MNXR188641

2. ATP:D-fructose-6-phosphate 1-phosphotransferase, EC 2.7.1.11
   Adenosine 5-triphosphate + H+, proton + D-Fructose 6-phosphate -> Adenosine 5-diphosphate + Fructose 1,6-bisphosphate  (chloroplast)
   Genes: ATJea_2G22150 or ATJea_5G60350
   Rhea 16109, 16110; KEGG R00756; MetaNetX MNXR145952

3. D-Ribose 1,5-phosphomutase, EC 5.4.2.2
   alpha-D-Ribose 1-phosphate <-> 2 H+, proton + D-Ribose 5-phosphate  (chloroplast)
   Genes: At5g51820
   Rhea 18793, 18794; KEGG R01057; MetaNetX MNXR189820

4. D-glyceraldehyde 3-phosphate:NADP+ oxidoreductase, EC 1.2.1.9, 1.2.1.90
   H2O, water + NADP+ + Glyceraldehyde 3-phosphate -> NADPH + 2 H+, proton + 3-Phosphoglycerate  (chloroplast)
   Rhea 14669, 14670; KEGG R01058; MetaNetX MNXR147145
   Note: Imported from aragem model, gpr from Uniprot

5. beta-D-glucose:NAD+ 1-oxoreductase, EC 1.1.1.47
   NAD+ + beta-D-Glucose -> NADH + H+, proton + D-Glucono-1,5-lactone  (chloroplast)
   Genes: GRMZM2G177077_T01.CDS
   KEGG R01520; MetaNetX MNXR107038
   Note: Evidence and GPR from Uniprot or BRENDA

6. D-glucono-1,5-lactone lactonohydrolase, EC 3.1.1.17
   H2O, water + D-Glucono-1,5-lactone -> D-Gluconic acid  (chloroplast)
   Rhea 10440, 10441; KEGG R01519; MetaNetX MNXR147357
   Note: Evidence and GPR from Uniprot or BRENDA

7. ATP:D-gluconate 6-phosphotransferase, EC 2.7.1.12
   Adenosine 5-triphosphate + D-Gluconic acid -> Adenosine 5-diphosphate + 2 H+, proton + 6-Phospho-D-gluconate  (chloroplast)
   Genes: Potri.019G048200
   Rhea 19433, 19434; KEGG R01737; MetaNetX MNXR100390
   Note: Evidence and GPR from Uniprot or BRENDA

8. beta-D-glucose:NADP+ 1-oxoreductase, EC 1.1.1.47
   NADP+ + beta-D-Glucose -> NADPH + H+, proton + D-Glucono-1,5-lactone  (chloroplast)
   Genes: GRMZM2G177077_T01.CDS
   KEGG R01521; MetaNetX MNXR107039
   Note: Evidence and GPR from Uniprot or BRENDA

Genes: ATJea_2G22150, ATJea_5G60350, ATJea_5G31220, At5g51820, GRMZM2G177077_T01.CDS, Potri.019G048200